Glycerophospholipid metabolism in Lactobacillus delbrueckii subsp. bulgaricus
Subsystem of Lactobacillus delbrueckii subsp. bulgaricus strain CRL871 (Tjmoutinho/Lactobacillus), a genome-scale metabolic model of Lactobacillus delbrueckii subsp. bulgaricus. It holds 9 reactions and 18 genes.
The model file names no subsystems; reactions are grouped by the subsystem or pathway that their identifiers have in BiGG, VMH, KEGG or MetaCyc, so a group may be only a fragment of its pathway.

- H2O + Glycerophosphocholine -> H+ + Glycerol-3-phosphate + Choline in the cytosol. sn-Glycero-3-phosphocholine glycerophosphohydrolase (EC 3.1.4.2, 3.1.4.46), encoded by 1585_._12_._peg_._218 or 1585_._12_._peg_._247 or 1585_._12_._peg_._248 or 1585_._12_._peg_._251 or 1585_._12_._peg_._252.
- NADP + Glycerol-3-phosphate <-> NADPH + H+ + Glycerone-phosphate in the cytosol. sn-Glycerol-3-phosphate:NADP+ 2-oxidoreductase (EC 1.1.1.94), encoded by (1585_._12_._peg_._1902 or 1585_._12_._peg_._512) or (1585_._12_._peg_._1902 or 1585_._12_._peg_._512).
- NAD + Glycerol-3-phosphate <-> NADH + H+ + Glycerone-phosphate in the cytosol. sn-Glycerol-3-phosphate:NAD+ 2-oxidoreductase (EC 1.1.1.8, 1.1.1.94), encoded by (1585_._12_._peg_._1902 or 1585_._12_._peg_._512) or (1585_._12_._peg_._1902 or 1585_._12_._peg_._512).
- Glycerone-phosphate + Acyl-CoA <-> CoA + Acylglycerone phosphate in the cytosol. Acyl-CoA:glycerone-phosphate O-acyltransferase (EC 2.3.1.42), encoded by 1585_._12_._peg_._1578 or 1585_._12_._peg_._1802 or 1585_._12_._peg_._1803 or 1585_._12_._peg_._2284 or 1585_._12_._peg_._2285 or 1585_._12_._peg_._272 or 1585_._12_._peg_._273.
- H2O + Glycerophosphoethanolamine <-> H+ + Glycerol-3-phosphate + Aminoethanol in the cytosol. sn-Glycero-3-phosphoethanolamine glycerophosphohydrolase (EC 3.1.4.2, 3.1.4.46), encoded by 1585_._12_._peg_._218 or 1585_._12_._peg_._247 or 1585_._12_._peg_._248 or 1585_._12_._peg_._251 or 1585_._12_._peg_._252.
- CTP + Glycerol-3-phosphate <-> PPi + CDPglycerol in the cytosol. CTP:sn-glycerol-3-phosphate cytidylyltransferase (EC 2.7.7.39), encoded by 1585_._12_._peg_._1922.
- Aminoethanol <-> NH3 + Acetaldehyde in the cytosol. ethanolamine ammonia-lyase (acetaldehyde-forming) (EC 4.3.1.7), encoded by 1585_._12_._peg_._2988.
- ATP + Choline <-> ADP + H+ + Phosphocholine in the cytosol. ATP:choline phosphotransferase (EC 2.7.1.32), encoded by 1585_._12_._peg_._1435.
- CTP + Phosphoethanolamine <-> PPi + CDPethanolamine in the cytosol. CTP:ethanolamine-phosphate cytidylyltransferase (EC 2.7.7.14), encoded by 1585_._12_._peg_._2451.

Genes: 1585_._12_._peg_._2988, 1585_._12_._peg_._1902, 1585_._12_._peg_._512, 1585_._12_._peg_._218, 1585_._12_._peg_._247, 1585_._12_._peg_._248, 1585_._12_._peg_._251, 1585_._12_._peg_._252, 1585_._12_._peg_._2451, 1585_._12_._peg_._1435, 1585_._12_._peg_._1578, 1585_._12_._peg_._1802, 1585_._12_._peg_._1803, 1585_._12_._peg_._2284, 1585_._12_._peg_._2285, 1585_._12_._peg_._272, 1585_._12_._peg_._273, 1585_._12_._peg_._1922